NAD metabolism in Lactobacillus iners UPII 143 D
Subsystem of AGORA2 Lactobacillus iners UPII 143 D, a genome-scale metabolic model of Lactobacillus iners UPII 143 D, version 2.01. It holds 11 reactions and 12 genes.
Reactions are grouped by the subsystem they have in other AGORA2 strains.

reaction | equation | compartment | EC | gene rule | PMID
NADK: NAD Kinase | ATP + NAD+ => ADP + H+ + NADP+ | cytoplasm | 2.7.1.23 | G6Z82_RS05220 or HMPREF0522_RS01015 | -
NADK2: NAD kinase (dTTP) | dTTP + NAD+ => dTDP + H+ + NADP+ | cytoplasm | 2.7.1.23 | HMPREF0522_RS01015 or G6Z82_RS05220 | -
NMNAT: nicotinamide-nucleotide adenylyltransferase | ATP + H+ + NMN => NAD+ + Diphosphate | cytoplasm | 2.7.7.1, 2.7.7.18 | HMPREF0522_RS04535 | -
NMNPH: NMN phosphatase | ADP + H+ + NMN => ATP + N-Ribosylnicotinamide | cytoplasm | 3.1.3.2 | HMPREF0522_RS06065 | -
NNAM: nicotinamidase | H2O + Nicotinamide => Nicotinate + Ammonium | cytoplasm | 3.5.1.19 | HMPREF0522_RS00270 | -
NAPRT: NAPRTase | H+ + Nicotinate + 5-Phospho-alpha-D-ribose 1-diphosphate => Nicotinate D-ribonucleotide + Diphosphate | cytoplasm | 2.4.2.11 | WP_006735334.1 or HMPREF0522_RS00660 | -
NNATr: Nicotinate-Nucleotide Adenylyltransferase | ATP + H+ + Nicotinate D-ribonucleotide => Deamino-NAD+ + Diphosphate | cytoplasm | 2.7.7.1, 2.7.7.18 | 928327.3.875.peg | -
NADS1: NAD synthase (nh3) | ATP + Deamino-NAD+ + Ammonium => AMP + H+ + NAD+ + Diphosphate | cytoplasm | 6.3.1.5, 6.3.5.1 | 928327.3.130.peg | -
NNDMBRT: Nicotinate-nucleotide dimethylbenzimidazole phosphoribosyltransferase | 5,6-Dimethylbenzimidazole + Nicotinate D-ribonucleotide => N1-(5-Phospho-alpha-D-ribosyl)-5,6-dimethylbenzimidazole + H+ + Nicotinate | cytoplasm | 2.4.2.21 | - | -
NNDPR: Nicotinate-Nucleotide Diphosphorylase (Carboxylating) | 2 H+ + 5-Phospho-alpha-D-ribose 1-diphosphate + quinolinate(2-) => CO2 + Nicotinate D-ribonucleotide + Diphosphate | cytoplasm | 2.4.2.19 | 928327.3.698.peg | -
NPR: NADH peroxidase | Hydrogen peroxide + H+ + NADH => 2 H2O + NAD+ | cytoplasm | - | HMPREF0522_RS01945 or HMPREF0522_RS04835 or HMPREF0522_RS04835 or HMPREF0522_RS01945 | -

Genes: G6Z82_RS05220, HMPREF0522_RS01015, 928327.3.130.peg, WP_006735334.1, HMPREF0522_RS00660, HMPREF0522_RS04535, HMPREF0522_RS06065, HMPREF0522_RS00270, 928327.3.875.peg, 928327.3.698.peg, HMPREF0522_RS01945, HMPREF0522_RS04835